One subsystem of 213.62 (emmamglass/PATHGENN), a genome-scale metabolic model of Helicobacter cinaedi: 14 reactions and 23 genes.
The model file names no subsystems; reactions are grouped by the subsystem or pathway that their identifiers have in BiGG, VMH, KEGG or MetaCyc, so a group may be only a fragment of its pathway.
Gene identifiers with a prefix, such as rhn:AMJ98_CH00242, appear to be sequence matches in KEGG and can belong to other species.

1. pyruvate dehydrogenase E1 component alpha subunit, EC 1.2.4.1, 2.2.1.6, 4.1.1.1
   Pyruvate + TPP + H+ -> CO2 + 2-Hydroxyethyl-ThPP  (cytosol)
   Genes: rhn:AMJ98_CH00242 or hcb:HCBAA847_1964 or hcp:HCN_1726

2. ALCOHOL-DEHYDROG-RXN, EC 1.1.1.1, 1.1.1.71
   Ethanol + NAD <-> Acetaldehyde + NADH + H+  (cytosol)
   Genes: xyl:ET495_11770 or afc:AFAEC_0067

3. pyruvate synthase, EC 1.2.7.-, 1.2.7.1
   CoA + Pyruvate + 2 Oxidizedferredoxin <-> CO2 + Acetyl-CoA + H+ + 2 Reducedferredoxin  (cytosol)
   Genes: hcp:HCN_1587 or hcp:HCN_0379 or hcp:HCN_0380 or hcp:HCN_0381 or hcp:HCN_1586 or hcp:HCN_0378 or mok:Metok_0942

4. 2-Phospho-D-glycerate 2,3-phosphomutase, EC 5.4.2.1, 5.4.2.11, 5.4.2.12
   3-Phosphoglycerate <-> 2-Phospho-D-glycerate  (cytosol)
   Genes: hcp:HCN_0038

5. 14-3-2-protein, EC 4.2.1.11
   2-Phospho-D-glycerate <-> Phosphoenolpyruvate + H2O  (cytosol)
   Genes: hcb:HCBAA847_0259

6. Phosphoglucomutase, EC 5.4.2.2, 5.4.2.5
   Glucose-1-phosphate <-> D-glucose-6-phosphate  (cytosol)
   Genes: scou:SCORR_v1c07590 or hcb:HCBAA847_0326

7. Glucose-6-Phosphate Isomerase, EC 5.1.3.15, 5.3.1.9
   D-glucose-6-phosphate <-> beta-D-Glucose 6-phosphate  (cytosol)
   Genes: hcp:HCN_1501

8. Glucose-6-Phosphate Isomerase, EC 5.3.1.9
   beta-D-Glucose 6-phosphate <-> D-fructose-6-phosphate  (cytosol)
   Genes: hcp:HCN_1501

9. 3-PGK, EC 2.7.2.3
   ATP + 3-Phosphoglycerate <-> 1,3-Bisphospho-D-glycerate + ADP  (cytosol)
   Genes: hcp:HCN_0529

10. 3-phosphoglyceraldehyde dehydrogenase, EC 1.2.1.12, 1.2.1.59
   NAD + Phosphate + Glyceraldehyde3-phosphate <-> NADH + H+ + 1,3-Bisphospho-D-glycerate  (cytosol)
   Genes: hcp:HCN_0004 or hcp:HCN_1502

11. RXN-6182, EC 5.3.1.9
   6-O-phosphonato-alpha-D-glucopyranose <-> 6-O-phosphonato-beta-D-fructofuranose  (cytosol)
   Genes: hcp:HCN_1501

12. D-fructose 1,6-diphosphatase, EC 3.1.3.11
   H2O + 1,6-di-O-phosphonato-beta-D-fructofuranose <-> Phosphate + 6-O-phosphonato-beta-D-fructofuranose  (cytosol)
   Genes: hcp:HCN_0423

13. 1,6-Diphosphofructose aldolase, EC 4.1.2.13
   1,6-di-O-phosphonato-beta-D-fructofuranose <-> Glycerone-phosphate + Glyceraldehyde3-phosphate  (cytosol)
   Genes: hcp:HCN_1226

14. Triosephosphate Isomerase, EC 5.3.1.1
   Glyceraldehyde3-phosphate <-> Glycerone-phosphate  (cytosol)
   Genes: hcp:HCN_1901

Subsystem: Glycolysis / Gluconeogenesis